One subsystem of Diaphorobacter-nitroreducens (paromita98/RECONSTRUCTION-OF-GENOME-SCALE-METABOLIC-MODEL), a genome-scale metabolic model of Diaphorobacter nitroreducens: 3 reactions and 1 gene.

1. D-glucose-6-phosphate:NADP+ 1-oxidoreductase, EC 1.1.1.49
   NADP + D-glucose-6-phosphate <-> H+ + NADPH + 6-phospho-D-glucono-1-5-lactone  (cytosol)
   Genes: NZ_CP016278_1_2472028_2473485

2. beta-D-Glucose-6-phosphate:NADP+ 1-oxoreductase, EC 1.1.1.49
   NADP + beta-D-Glucose 6-phosphate <-> H+ + NADPH + 6-phospho-D-glucono-1-5-lactone  (cytosol)
   Genes: NZ_CP016278_1_2472028_2473485

3. D-glucose-6-phosphate:NADP+ 1-oxidoreductase, EC 1.1.1.49
   NADP + 6-O-phosphonato-alpha-D-glucopyranose <-> H+ + NADPH + 6-phospho-D-glucono-1-5-lactone  (cytosol)
   Genes: NZ_CP016278_1_2472028_2473485

Subsystem: pentose phosphate pathway (oxidative branch) I